Cardiolipin Biosynthesis CL(16:1(9Z)/16:0/16:1(9Z)/22:5(4Z,7Z,10Z,13Z,16Z)) (SMP0092967, PW093988)

Organism: Rattus norvegicus
Category: Metabolite Pathway / Metabolic

Description
Cardiolipin (CL) is an important component of the inner mitochondrial membrane where it constitutes about 20% of the total lipid composition. It is essential for the optimal function of numerous enzymes that are involved in mitochondrial energy metabolism (Wikipedia). Cardiolipin biosynthesis occurs mainly in the mitochondria, but there also exists an alternative synthesis route for CDP-diacylglycerol that takes place in the endoplasmic reticulum. This second route may supplement this pathway. All membrane-localized enzymes are coloured dark green in the image. First, dihydroxyacetone phosphate (or glycerone phosphate) from glycolysis is used by the cytosolic enzyme glycerol-3-phosphate dehydrogenase [NAD(+)] to synthesize sn-glycerol 3-phosphate. Second, the mitochondrial outer membrane enzyme glycerol-3-phosphate acyltransferase esterifies an acyl-group to the sn-1 position of sn-glycerol 3-phosphate to form 1-acyl-sn-glycerol 3-phosphate (lysophosphatidic acid or LPA). Third, the enzyme 1-acyl-sn-glycerol-3-phosphate acyltransferase converts LPA into phosphatidic acid (PA or 1,2-diacyl-sn-glycerol 3-phosphate) by esterifying an acyl-group to the sn-2 position of the glycerol backbone. PA is then transferred to the inner mitochondrial membrane to continue cardiolipin synthesis. Fourth, magnesium-dependent phosphatidate cytidylyltransferase catalyzes the conversion of PA into CDP-diacylglycerol. Fifth, CDP-diacylglycerol--glycerol-3-phosphate 3-phosphatidyltransferase synthesizes phosphatidylglycerophosphate (PGP). Sixth, phosphatidylglycerophosphatase and protein-tyrosine phosphatase dephosphorylates PGP to form phosphatidylglycerol (PG). Last, cardiolipin synthase catalyzes the synthesis of cardiolipin by transferring a phosphatidyl group from a second CDP-diacylglycerol to PG. It requires a divalent metal cation cofactor.

Reactions and transport
1. NADH + Dihydroxyacetone phosphate + Hydrogen Ion => NAD + Glycerol 3-phosphate; catalysed by Glycerol-3-phosphate dehydrogenase [NAD(+)], cytoplasmic (Gpd1l)
2. Palmitoleyl-CoA + Glycerol 3-phosphate => Coenzyme A + LPA(16:1(9Z)/0:0); catalysed by Glycerol-3-phosphate acyltransferase 2, mitochondrial (Gpat2)
3. LPA(16:1(9Z)/0:0) + Palmityl-CoA => Coenzyme A + PA(16:1(9Z)/16:0); catalysed by 1-acylglycerol-3-phosphate O-acyltransferase 1
4. Transport: PA(16:1(9Z)/16:0) [Mitochondrial Outer Membrane] => PA(16:1(9Z)/16:0) [Mitochondrial Inner Membrane]
5. Cytidine triphosphate + PA(16:1(9Z)/16:0) => CDP-DG(16:1(9Z)/16:0) + Pyrophosphate; catalysed by Phosphatidate cytidylyltransferase (Cds2); EC 2.7.7.41
6. CDP-DG(16:1(9Z)/16:0) + Glycerol 3-phosphate => Cytidine monophosphate + PGP(16:1(9Z)/16:0); catalysed by CDP-diacylglycerol--glycerol-3-phosphate 3-phosphatidyltransferase (Pgs1); EC 2.7.8.5
7. PGP(16:1(9Z)/16:0) + Water => PG(16:1(9Z)/16:0) + Phosphate; catalysed by Phosphatidylglycerophosphatase and protein-tyrosine phosphatase 1 (Ptpmt1)
8. PG(16:1(9Z)/16:0) + CDP-DG(16:1(9Z)/22:5(4Z,7Z,10Z,13Z,16Z)) => Cytidine monophosphate + CL(16:1(9Z)/16:0/16:1(9Z)/22:5(4Z,7Z,10Z,13Z,16Z)); catalysed by Cardiolipin synthase (CMP-forming) (Crls1)

Linked pathways
Glycolysis via Dihydroxyacetone phosphate

Proteins
Phosphatidate cytidylyltransferase (Cds2, G3V8W2); Phosphatidylglycerophosphatase and protein-tyrosine phosphatase 1 (Ptpmt1, G3V7B6); CDP-diacylglycerol--glycerol-3-phosphate 3-phosphatidyltransferase (Pgs1, D4A5W8); Cardiolipin synthase (CMP-forming) (Crls1, Q5U2V5); Glycerol-3-phosphate dehydrogenase [NAD(+)] (Gpd1l, D3ZAP9); Glycerol-3-phosphate acyltransferase 2, mitochondrial (Gpat2, D3ZI76); 1-acylglycerol-3-phosphate O-acyltransferase 1

Metabolites
CDP-DG(16:1(9Z)/16:0); CDP-DG(16:1(9Z)/22:5(4Z,7Z,10Z,13Z,16Z)); CL(16:1(9Z)/16:0/16:1(9Z)/22:5(4Z,7Z,10Z,13Z,16Z)); Coenzyme A; Cytidine monophosphate; Cytidine triphosphate; Dihydroxyacetone phosphate; Glycerol 3-phosphate; Hydrogen Ion; LPA(16:1(9Z)/0:0); NAD; NADH; PA(16:1(9Z)/16:0); PG(16:1(9Z)/16:0); PGP(16:1(9Z)/16:0); Palmitoleyl-CoA; Palmityl-CoA; Phosphate; Pyrophosphate; Water

References
PMID 15057822, PMID 22673903, PMID 15489334, PMID 15632090